Urea cycle in Enterococcus faecalis SS 6
Subsystem of AGORA2 Enterococcus faecalis SS 6, a genome-scale metabolic model of Enterococcus faecalis SS 6, version 2.01. It holds 4 reactions and 2 genes.

- L-Glutamate 5-semialdehyde -> 1-Pyrroline-5-carboxylate + H2O + H+ in the cytosol. L-Glutamate 5-Semialdehyde Dehydratase (Spontaneous), no gene assigned. Rhea 28237; KEGG R03314; MetaNetX MNXR99897.
- Carbamoyl phosphate + Ornithine <-> L-citrulline + H+ + phosphate in the cytosol. ornithine carbamoyltransferase (EC 2.1.3.3), encoded by 1158621.3.141_21.peg or 1158621.3.2240_21.peg. MetaNetX MNXR51003.
- H+ + Ornithine -> CO2 + Putrescine in the cytosol. Ornithine Decarboxylase (EC 4.1.1.17), no gene assigned. Rhea 22967; KEGG R00670; MetaNetX MNXR102209.
- S-Adenosylmethioninamine + Putrescine -> 5-Methylthioadenosine + H+ + Spermidine in the cytosol. Spermidine Synthase (EC 2.5.1.16), no gene assigned. KEGG R01920; MetaNetX MNXR95860.